# Metabolic pathways - Phenylobacterium parvum (part 4 of 4)
KEGG pathway phb01100
Organism: Phenylobacterium parvum (Prokaryotes > Bacteria > Alphaproteobacteria > Phenylobacterium)
The steps and any description are KEGG's general ones. This genome's genes are matched to them by orthology.
Only part of this genome's gene assignments is listed here.

Further reactions
* dAMP <=> Deoxyadenosine. dAMP + H2O <=> Deoxyadenosine + Orthophosphate (R02088, EC 3.1.3.5, 3.1.3.89). Catalysed by 5'/3'-nucleotidase: HYN04_07805; 5'-nucleotidase: HYN04_08770.
* Dimethylallyl diphosphate <=> tRNA containing 6-isopentenyladenosine. Dimethylallyl diphosphate + tRNA adenine <=> Diphosphate + tRNA containing 6-isopentenyladenosine (R01122, EC 2.5.1.75). Catalysed by tRNA dimethylallyltransferase: HYN04_09365.
* D-Fructose <=> D-Fructose 6-phosphate. ATP + D-Fructose <=> ADP + D-Fructose 6-phosphate (R00760, EC 2.7.1.4). Catalysed by fructokinase: HYN04_05125.
* D-Mannose <=> D-Mannose 6-phosphate. Protein N(pi)-phospho-L-histidine + D-Mannose <=> Protein histidine + D-Mannose 6-phosphate (R02630, EC 2.7.1.191). Catalysed by mannose PTS system EIIA component: HYN04_12205.
* beta-D-Glucose <=> beta-D-Glucose 6-phosphate. ATP + beta-D-Glucose <=> ADP + beta-D-Glucose 6-phosphate (R01600, EC 2.7.1.2). Catalysed by glucokinase: glk.
* CTP <=> CMP. CTP + H2O <=> CMP + Diphosphate (R00515, EC 3.6.1.9, 3.6.1.-). Catalysed by nucleoside triphosphate diphosphatase: HYN04_06710; nucleoside triphosphate pyrophosphatase: maf (HYN04_04555), HYN04_12900.
* CMP <=> Cytidine. CMP + H2O <=> Cytidine + Orthophosphate (R00511, EC 3.1.3.5). Catalysed by 5'/3'-nucleotidase: HYN04_07805.
* CDP <=> CMP. ATP + CMP <=> ADP + CDP (R00512, EC 2.7.4.25). Catalysed by CMP/dCMP kinase: HYN04_00575.
* dCTP <=> dUTP. dCTP + H2O <=> dUTP + Ammonia (R02325, EC 3.5.4.13). Catalysed by dCTP deaminase: HYN04_01965.
* dUDP <=> dUMP. ATP + dUMP <=> ADP + dUDP (R02098, EC 2.7.4.9). Catalysed by dTMP kinase: HYN04_06625.
* L-Lysine <=> (3S)-3,6-Diaminohexanoate (R00461, EC 5.4.3.2). Catalysed by lysine 2,3-aminomutase: HYN04_07660.
* D-Lysine <=> 6-Amino-2-oxohexanoate. D-Lysine + 2-Oxo acid <=> 6-Amino-2-oxohexanoate + D-Amino acid (R02851, EC 2.6.1.21). Catalysed by D-alanine transaminase: HYN04_06725.
* L-Serine <=> 5,10-Methylenetetrahydromethanopterin. L-Serine + 5,6,7,8-Tetrahydromethanopterin <=> 5,10-Methylenetetrahydromethanopterin + Glycine + H2O (R09099, EC 2.1.2.1). Catalysed by glycine hydroxymethyltransferase: glyA.
* N-Acetyl-D-glucosamine <=> N-Acetyl-alpha-D-glucosamine 1-phosphate. N-Acetyl-D-glucosamine + ATP <=> N-Acetyl-alpha-D-glucosamine 1-phosphate + ADP (R08968, EC 2.7.1.162, 2.7.1.-). Catalysed by N-acetylmuramate 1-kinase: HYN04_00645.
* Hydroxyproline <=> L-1-Pyrroline-3-hydroxy-5-carboxylate. Hydroxyproline + NAD+ <=> L-1-Pyrroline-3-hydroxy-5-carboxylate + NADH + H+ (R03291, EC 1.5.1.2). Catalysed by pyrroline-5-carboxylate reductase: proC.
* Hydroxyproline <=> L-1-Pyrroline-3-hydroxy-5-carboxylate. Hydroxyproline + NADP+ <=> L-1-Pyrroline-3-hydroxy-5-carboxylate + NADPH + H+ (R03293, EC 1.5.1.2). Catalysed by pyrroline-5-carboxylate reductase: proC.
* UMP <=> UTP. UTP + H2O <=> UMP + Diphosphate (R00662, EC 3.6.1.9, 3.6.1.-). Catalysed by nucleoside triphosphate diphosphatase: HYN04_06710; nucleoside triphosphate pyrophosphatase: maf, HYN04_12900.
* UMP <=> Uridine. UMP + H2O <=> Uridine + Orthophosphate (R00963, EC 3.1.3.5). Catalysed by 5'/3'-nucleotidase: HYN04_07805.
* 2-Polyprenyl-6-methoxyphenol <=> 2-Polyprenyl-6-methoxy-1,4-benzoquinone. 2-Polyprenyl-6-methoxyphenol + Oxygen <=> 2-Polyprenyl-6-methoxy-1,4-benzoquinone + H2O (R08773, EC 1.14.13.-). Catalysed by 2-octaprenyl-6-methoxyphenol hydroxylase: HYN04_13045.
* 2-Polyprenyl-6-methoxy-1,4-benzoquinone <=> 2-Polyprenyl-3-methyl-6-methoxy-1,4-benzoquinone. 2-Polyprenyl-6-methoxy-1,4-benzoquinone + S-Adenosyl-L-methionine <=> 2-Polyprenyl-3-methyl-6-methoxy-1,4-benzoquinone + S-Adenosyl-L-homocysteine (R08774). Catalysed by demethylmenaquinone methyltransferase / 2-methoxy-6-polyprenyl-1,4-benzoquinol methylase: HYN04_13330.
* meso-2,6-Diaminoheptanedioate <=> UDP-N-acetylmuramoyl-L-alanyl-gamma-D-glutamyl-meso-2,6-diaminopimelate. ATP + UDP-N-acetylmuramoyl-L-alanyl-D-glutamate + meso-2,6-Diaminoheptanedioate <=> ADP + Orthophosphate + UDP-N-acetylmuramoyl-L-alanyl-gamma-D-glutamyl-meso-2,6-diaminopimelate (R02788, EC 6.3.2.13). Catalysed by UDP-N-acetylmuramoyl-L-alanyl-D-glutamate--2,6-diaminopimelate ligase: HYN04_04080.
* UDP-N-acetylmuramoyl-L-alanyl-gamma-D-glutamyl-meso-2,6-diaminopimelate <=> UDP-N-acetylmuramoyl-L-alanyl-D-glutamyl-6-carboxy-L-lysyl-D-alanyl-D-alanine. ATP + UDP-N-acetylmuramoyl-L-alanyl-gamma-D-glutamyl-meso-2,6-diaminopimelate + D-Alanyl-D-alanine <=> ADP + Orthophosphate + UDP-N-acetylmuramoyl-L-alanyl-D-glutamyl-6-carboxy-L-lysyl-D-alanyl-D-alanine (R04617, EC 6.3.2.10). Catalysed by UDP-N-acetylmuramoyl-tripeptide--D-alanyl-D-alanine ligase: HYN04_04085.
* Undecaprenyl-diphospho-N-acetylmuramoyl-L-alanyl-D-glutamyl-meso-2,6-diaminopimeloyl-D-alanyl-D-alanine <=> Undecaprenyl-diphospho-N-acetylmuramoyl-(N-acetylglucosamine)-L-alanyl-D-glutamyl-meso-2,6-diaminopimeloyl-D-alanyl-D-alanine. Undecaprenyl-diphospho-N-acetylmuramoyl-L-alanyl-D-glutamyl-meso-2,6-diaminopimeloyl-D-alanyl-D-alanine + UDP-N-acetyl-alpha-D-glucosamine <=> Undecaprenyl-diphospho-N-acetylmuramoyl-(N-acetylglucosamine)-L-alanyl-D-glutamyl-meso-2,6-diaminopimeloyl-D-alanyl-D-alanine + UDP (R05032, EC 2.4.1.227). Catalysed by UDP-N-acetylglucosamine--N-acetylmuramyl-(pentapeptide) pyrophosphoryl-undecaprenol N-acetylglucosamine transferase: murG (HYN04_04105).
* UDP-glucose <=> D-Glucose 1-phosphate. UDP-glucose + H2O <=> UMP + D-Glucose 1-phosphate (R00287, EC 3.6.1.9). Catalysed by nucleoside triphosphate diphosphatase: HYN04_06710.
* D-Glucuronolactone <=> D-Glucarate. D-Glucuronolactone + NAD+ + 2 H2O <=> D-Glucarate + NADH + H+ (R02957, EC 1.2.1.3). Catalysed by aldehyde dehydrogenase (NAD+): HYN04_02745.
* O-Succinyl-L-homoserine <=> L-Homocysteine. O-Succinyl-L-homoserine + Hydrogen sulfide <=> L-Homocysteine + Succinate (R01288, EC 2.5.1.-). Catalysed by O-succinylhomoserine sulfhydrylase: metZ (HYN04_01960).
* Indole-3-acetaldehyde <=> Indole-3-acetate. Indole-3-acetaldehyde + NAD+ + H2O <=> Indole-3-acetate + NADH + H+ (R02678, EC 1.2.1.3). Catalysed by aldehyde dehydrogenase (NAD+): HYN04_02745.
* (Indol-3-yl)acetamide <=> Indole-3-acetate. (Indol-3-yl)acetamide + H2O <=> Indole-3-acetate + Ammonia (R03096, EC 3.5.1.4). Catalysed by amidase: HYN04_04300.
* L-Formylkynurenine <=> Formylanthranilate. L-Formylkynurenine + H2O <=> Formylanthranilate + L-Alanine (R03936, EC 3.7.1.3). Catalysed by kynureninase: HYN04_12600.
* Formylanthranilate <=> Anthranilate. Formylanthranilate + H2O <=> Formate + Anthranilate (R00988, EC 3.5.1.9). Catalysed by arylformamidase: kynB.
* Anthranilate <=> L-Kynurenine. L-Kynurenine + H2O <=> Anthranilate + L-Alanine (R00987, EC 3.7.1.3). Catalysed by kynureninase: HYN04_12600.
* 3-Hydroxyanthranilate <=> Cinnavalininate. 2 3-Hydroxyanthranilate + 4 Oxygen <=> Cinnavalininate + 2 Superoxide + 2 Hydrogen peroxide + 2 H+ (R02670, EC 1.11.1.21). Catalysed by catalase-peroxidase: katG.
* Nicotinate D-ribonucleotide <=> Deamino-NAD+. Deamino-NAD+ + H2O <=> AMP + Nicotinate D-ribonucleotide (R03004, EC 3.6.1.22, 3.6.1.9). Catalysed by NAD+ diphosphatase: HYN04_11480; nucleoside triphosphate diphosphatase: HYN04_06710.
* Nicotinate D-ribonucleotide <=> Nicotinate D-ribonucleoside. Nicotinate D-ribonucleotide + H2O <=> Nicotinate D-ribonucleoside + Orthophosphate (R03346, EC 3.1.3.5). Catalysed by 5'/3'-nucleotidase: HYN04_07805.
* dGDP <=> dGTP. dGTP + Pyruvate <=> dGDP + Phosphoenolpyruvate (R01858, EC 2.7.1.40). Catalysed by pyruvate kinase: pyk.
* dCDP <=> dCMP. ATP + dCMP <=> ADP + dCDP (R01665, EC 2.7.4.25). Catalysed by CMP/dCMP kinase: HYN04_00575.
* L-Alanine <=> Pyruvate. L-Alanine + NAD+ + H2O <=> Pyruvate + Ammonia + NADH + H+ (R00396, EC 1.4.1.1). Catalysed by alanine dehydrogenase: ald (HYN04_00955).
* L-Alanine <=> D-Alanine (R00401, EC 5.1.1.1). Catalysed by alanine racemase: alr (HYN04_05960).
* 4-Guanidinobutanamide <=> 4-Guanidinobutanoate. 4-Guanidinobutanamide + H2O <=> 4-Guanidinobutanoate + Ammonia (R03180, EC 3.5.1.4). Catalysed by amidase: HYN04_04300.
* D-Arginine <=> 5-Guanidino-2-oxopentanoate. D-Arginine + 2-Oxo acid <=> 5-Guanidino-2-oxopentanoate + D-Amino acid (R02924, EC 2.6.1.21). Catalysed by D-alanine transaminase: HYN04_06725.
* Indole <=> L-Tryptophan. L-Serine + Indole <=> L-Tryptophan + H2O (R00674, EC 4.2.1.20). Catalysed by tryptophan synthase alpha chain: HYN04_00605; tryptophan synthase beta chain: trpB.
* Pyridoxal phosphate <=> Pyridoxamine phosphate. Pyridoxamine phosphate + H2O + Oxygen <=> Pyridoxal phosphate + Ammonia + Hydrogen peroxide (R00277, EC 1.4.3.5). Catalysed by pyridoxamine 5'-phosphate oxidase: pdxH.
* Pyridoxamine phosphate <=> Pyridoxamine. ATP + Pyridoxamine <=> ADP + Pyridoxamine phosphate (R02493, EC 2.7.1.35). Catalysed by pyridoxine kinase: HYN04_12225.
* D-Gluconic acid <=> D-Glucono-1,5-lactone. D-Glucono-1,5-lactone + H2O <=> D-Gluconic acid (R01519, EC 3.1.1.17). Catalysed by gluconolactonase: HYN04_02740.
* O-Phospho-L-serine <=> L-Cysteine. O-Phospho-L-serine + Hydrogen sulfide <=> L-Cysteine + Orthophosphate (R07274, EC 2.5.1.47). Catalysed by cysteine synthase: cysK, HYN04_06455.
* Thymine <=> Thymidine. Thymidine + Orthophosphate <=> Thymine + 2-Deoxy-D-ribose 1-phosphate (R01570, EC 2.4.2.4). Catalysed by thymidine phosphorylase: HYN04_12485.
* dTTP <=> dTMP. dTTP + H2O <=> dTMP + Diphosphate (R11323, EC 3.6.1.9, 3.6.1.-). Catalysed by nucleoside triphosphate diphosphatase: HYN04_06710; nucleoside triphosphate pyrophosphatase: maf, HYN04_12900.
* Thymidine <=> dTMP. dTMP + H2O <=> Thymidine + Orthophosphate (R01569, EC 3.1.3.5, 3.1.3.89). Catalysed by 5'/3'-nucleotidase: HYN04_07805; 5'-nucleotidase: HYN04_08770.
* 3-Oxopimeloyl-CoA <=> Glutaryl-CoA. 3-Oxopimeloyl-CoA + CoA <=> Glutaryl-CoA + Acetyl-CoA (R05586, EC 2.3.1.16). Catalysed by acetyl-CoA acyltransferase: HYN04_11100.
* S-(Hydroxymethyl)glutathione <=> S-Formylglutathione. S-(Hydroxymethyl)glutathione + NAD+ <=> S-Formylglutathione + NADH + H+ (R06983, EC 1.1.1.284). Catalysed by S-(hydroxymethyl)glutathione dehydrogenase / alcohol dehydrogenase: HYN04_01825.
* (GalNAc)2 (GlcA)1 (S)2 <=> DWA-2. G12336 + H2O <=> DWA-2 + N-Acetylgalactosamine 4-sulfate (R07825, EC 3.2.1.35). Catalysed by hyaluronoglucosaminidase: HYN04_08800.
* Propanoate <=> Propanoyl-CoA. ATP + Propanoate + CoA <=> AMP + Diphosphate + Propanoyl-CoA (R00925, EC 6.2.1.1). Catalysed by acetyl-CoA synthetase: acs.
* N-Carbamoylputrescine <=> Putrescine. N-Carbamoylputrescine + H2O <=> Putrescine + CO2 + Ammonia (R01152, EC 3.5.1.53). Catalysed by N-carbamoylputrescine amidase: aguB (HYN04_01070).
* 4-Aminobutyraldehyde <=> 4-Aminobutanoate. 4-Aminobutyraldehyde + NADP+ + H2O <=> 4-Aminobutanoate + NADPH + H+ (R01986, EC 1.2.1.3). Catalysed by aldehyde dehydrogenase (NAD+): HYN04_02745.
* 4-Aminobutyraldehyde <=> 4-Aminobutanoate. 4-Aminobutyraldehyde + NAD+ + H2O <=> 4-Aminobutanoate + NADH + H+ (R02549, EC 1.2.1.3). Catalysed by aldehyde dehydrogenase (NAD+): HYN04_02745.
* 5-Hydroxy-N-formylkynurenine <=> 5-Hydroxykynurenine. 5-Hydroxy-N-formylkynurenine + H2O <=> 5-Hydroxykynurenine + Formate (R04911, EC 3.5.1.9). Catalysed by arylformamidase: kynB.
* 3,4-Dihydroxymandelaldehyde <=> 3,4-Dihydroxyphenylethyleneglycol. 3,4-Dihydroxyphenylethyleneglycol + NAD+ <=> 3,4-Dihydroxymandelaldehyde + NADH + H+ (R04880, EC 1.1.1.1). Catalysed by S-(hydroxymethyl)glutathione dehydrogenase / alcohol dehydrogenase: HYN04_01825.
* Creatinine <=> Creatine. Creatinine + H2O <=> Creatine (R01884, EC 3.5.2.10). Catalysed by creatinine amidohydrolase: HYN04_12750.
* 3'-Phosphoadenylyl sulfate <=> Adenylyl sulfate. 3'-Phosphoadenylyl sulfate + H2O <=> Adenylyl sulfate + Orthophosphate (R00508, EC 3.1.3.7). Catalysed by 3'(2'), 5'-bisphosphate nucleotidase: cysQ (HYN04_00865).
* sn-Glycerol 3-phosphate <=> Glycerone phosphate. sn-Glycerol 3-phosphate + NAD+ <=> Glycerone phosphate + NADH + H+ (R00842, EC 1.1.1.94). Catalysed by glycerol-3-phosphate dehydrogenase (NAD(P)+): HYN04_12735.
* sn-Glycerol 3-phosphate <=> Glycerone phosphate. sn-Glycerol 3-phosphate + NADP+ <=> Glycerone phosphate + NADPH + H+ (R00844, EC 1.1.1.94). Catalysed by glycerol-3-phosphate dehydrogenase (NAD(P)+): HYN04_12735.
* sn-Glycerol 3-phosphate <=> Glycerol. ATP + Glycerol <=> ADP + sn-Glycerol 3-phosphate (R00847, EC 2.7.1.30). Catalysed by glycerol kinase: glpK (HYN04_05265).
* sn-Glycerol 3-phosphate <=> 1-Acyl-sn-glycerol 3-phosphate. Acyl phosphate + sn-Glycerol 3-phosphate <=> 1-Acyl-sn-glycerol 3-phosphate + Orthophosphate (R12241, EC 2.3.1.275). Catalysed by acyl phosphate:glycerol-3-phosphate acyltransferase: plsY (HYN04_05170).
* CDP-diacylglycerol <=> Phosphatidylglycerophosphate. CDP-diacylglycerol + sn-Glycerol 3-phosphate <=> CMP + Phosphatidylglycerophosphate (R01801, EC 2.7.8.5). Catalysed by CDP-diacylglycerol---glycerol-3-phosphate 3-phosphatidyltransferase: pgsA (HYN04_10285).
* D-Glucose 6-phosphate <=> D-Glucose. ATP + D-Glucose <=> ADP + D-Glucose 6-phosphate (R00299, EC 2.7.1.2). Catalysed by glucokinase: glk.
* D-Ornithine <=> 5-Amino-2-oxopentanoic acid. D-Ornithine + 2-Oxo acid <=> 5-Amino-2-oxopentanoic acid + D-Amino acid (R02459, EC 2.6.1.21). Catalysed by D-alanine transaminase: HYN04_06725.
* Glutathione <=> Cys-Gly. Glutathione + H2O <=> Cys-Gly + L-Glutamate (R00494, EC 3.4.19.13). Catalysed by gamma-glutamyltranspeptidase / glutathione hydrolase: ggt (HYN04_04900), ggt (HYN04_10470), ggt (HYN04_12035).
* Cys-Gly <=> Glycine + L-Cysteine. Cys-Gly + H2O <=> L-Cysteine + Glycine (R00899, EC 3.4.11.1, 3.4.11.2). Catalysed by leucyl aminopeptidase: HYN04_06090; aminopeptidase N: HYN04_03560.
* Glutathione <=> (5-L-Glutamyl)-L-amino acid. Glutathione + L-Amino acid <=> Cys-Gly + (5-L-Glutamyl)-L-amino acid (R01262, EC 2.3.2.2). Catalysed by gamma-glutamyltranspeptidase / glutathione hydrolase: ggt.
* Glutathione <=> R-S-Glutathione. RX + Glutathione <=> Halide + R-S-Glutathione (R03522, EC 2.5.1.18). Catalysed by glutathione S-transferase: HYN04_01315, HYN04_05685, HYN04_09185, HYN04_09880, HYN04_11300, HYN04_11950, HYN04_13150.
* R-S-Glutathione <=> R-S-Cysteinylglycine. R-S-Glutathione + H2O <=> R-S-Cysteinylglycine + L-Glutamate (R03916, EC 2.3.2.2). Catalysed by gamma-glutamyltranspeptidase / glutathione hydrolase: ggt.
* R-S-Cysteinylglycine <=> S-Substituted L-cysteine. R-S-Cysteinylglycine + H2O <=> S-Substituted L-cysteine + Glycine (R04951, EC 3.4.11.1, 3.4.11.2). Catalysed by leucyl aminopeptidase: HYN04_06090; aminopeptidase N: HYN04_03560.
* Glutathione disulfide <=> Glutathione. 2 Glutathione + NADP+ <=> Glutathione disulfide + NADPH + H+ (R00115, EC 1.8.1.7). Catalysed by glutathione reductase (NADPH): gor (HYN04_08885).
* Glutathione <=> 5-Oxoproline + Cys-Gly. Glutathione <=> Cys-Gly + 5-Oxoproline (R11861, EC 4.3.2.7). Catalysed by glutathione-specific gamma-glutamylcyclotransferase: HYN04_02130.
* Peptide <=> L-Proline. Peptide + H2O <=> L-Proline + Peptide (R00135, EC 3.4.11.5). Catalysed by proline iminopeptidase: pip (HYN04_04280).
* L-Asparagine <=> L-Aspartate. ATP + L-Aspartate + L-Glutamine + H2O <=> AMP + Diphosphate + L-Asparagine + L-Glutamate (R00578, EC 6.3.5.4). Catalysed by asparagine synthase (glutamine-hydrolysing): asnB (HYN04_10185).
* ITP <=> IMP. ITP + H2O <=> IMP + Diphosphate (R00720, EC 3.6.1.66). Catalysed by XTP/dITP diphosphohydrolase: rdgB; nucleoside triphosphate diphosphatase: HYN04_06710.
* ITP <=> IDP. ATP + IDP <=> ADP + ITP (R00722, EC 2.7.4.6). Catalysed by nucleoside-diphosphate kinase: HYN04_06110.
* Ethanol <=> Acetaldehyde. Ethanol + NAD+ <=> Acetaldehyde + NADH + H+ (R00754, EC 1.1.1.1). Catalysed by S-(hydroxymethyl)glutathione dehydrogenase / alcohol dehydrogenase: HYN04_01825.
* Deoxycytidine <=> dCMP. dCMP + H2O <=> Deoxycytidine + Orthophosphate (R01664, EC 3.1.3.5, 3.1.3.89). Catalysed by 5'/3'-nucleotidase: HYN04_07805; 5'-nucleotidase: HYN04_08770.
* Pyridoxal <=> Pyridoxamine. Pyridoxamine + H2O + Oxygen <=> Pyridoxal + Ammonia + Hydrogen peroxide (R01710, EC 1.4.3.5). Catalysed by pyridoxamine 5'-phosphate oxidase: pdxH.
* Pyridoxal <=> Pyridoxine. Pyridoxine + Oxygen <=> Pyridoxal + Hydrogen peroxide (R01711, EC 1.4.3.5). Catalysed by pyridoxamine 5'-phosphate oxidase: pdxH.
* O-Acetyl-L-homoserine <=> L-Homoserine. Acetyl-CoA + L-Homoserine <=> CoA + O-Acetyl-L-homoserine (R01776, EC 2.3.1.31). Catalysed by homoserine O-acetyltransferase/O-succinyltransferase: HYN04_00235.
* Imidazole-4-acetaldehyde <=> Imidazole-4-acetate. Imidazole-4-acetaldehyde + NAD+ + H2O <=> Imidazole-4-acetate + NADH + H+ (R04065, EC 1.2.1.3). Catalysed by aldehyde dehydrogenase (NAD+): HYN04_02745.
* Nicotinamide-beta-riboside <=> Nicotinamide D-ribonucleotide. Nicotinamide D-ribonucleotide + H2O <=> Nicotinamide-beta-riboside + Orthophosphate (R02323, EC 3.1.3.5). Catalysed by 5'/3'-nucleotidase: HYN04_07805.
* Nicotinamide D-ribonucleotide <=> NAD+. NAD+ + H2O <=> AMP + Nicotinamide D-ribonucleotide (R00103, EC 3.6.1.22, 3.6.1.9). Catalysed by NAD+ diphosphatase: HYN04_11480; nucleoside triphosphate diphosphatase: HYN04_06710.
* Nicotinamide D-ribonucleotide <=> NAD+. ATP + Nicotinamide D-ribonucleotide <=> Diphosphate + NAD+ (R00137, EC 2.7.7.18). Catalysed by nicotinate-nucleotide adenylyltransferase: HYN04_00825.
* Deoxyuridine <=> dUMP. dUMP + H2O <=> Deoxyuridine + Orthophosphate (R02102, EC 3.1.3.5, 3.1.3.89). Catalysed by 5'/3'-nucleotidase: HYN04_07805; 5'-nucleotidase: HYN04_08770.
* Deoxyuridine <=> Uracil. Deoxyuridine + Orthophosphate <=> Uracil + 2-Deoxy-D-ribose 1-phosphate (R02484, EC 2.4.2.4). Catalysed by thymidine phosphorylase: HYN04_12485.
* 3-Oxoacyl-[acyl-carrier protein] <=> (3R)-3-Hydroxyacyl-[acyl-carrier protein]. (3R)-3-Hydroxyacyl-[acyl-carrier protein] + NADP+ <=> 3-Oxoacyl-[acyl-carrier protein] + NADPH + H+ (R02767, EC 1.1.1.100). Catalysed by 3-oxoacyl-[acyl-carrier protein] reductase: HYN04_09200.
* (3R)-3-Hydroxyacyl-[acyl-carrier protein] <=> trans-2,3-Dehydroacyl-[acyl-carrier protein]. (3R)-3-Hydroxyacyl-[acyl-carrier protein] <=> trans-2,3-Dehydroacyl-[acyl-carrier protein] + H2O (R10208, EC 4.2.1.59). Catalysed by 3-hydroxyacyl-[acyl-carrier protein] dehydratase / trans-2-decenoyl-[acyl-carrier protein] isomerase: HYN04_13025; 3-hydroxyacyl-[acyl-carrier-protein] dehydratase: fabZ.
* UDP-N-acetylmuramoyl-L-alanyl-gamma-D-glutamyl-L-lysine <=> UDPMurNAc(oyl-L-Ala-D-gamma-Glu-L-Lys-D-Ala-D-Ala). ATP + UDP-N-acetylmuramoyl-L-alanyl-gamma-D-glutamyl-L-lysine + D-Alanyl-D-alanine <=> ADP + Orthophosphate + UDPMurNAc(oyl-L-Ala-D-gamma-Glu-L-Lys-D-Ala-D-Ala) (R04573, EC 6.3.2.10). Catalysed by UDP-N-acetylmuramoyl-tripeptide--D-alanyl-D-alanine ligase: HYN04_04085.
* MurAc(oyl-L-Ala-D-gamma-Glu-L-Lys-D-Ala-D-Ala)-diphospho-undecaprenol <=> Undecaprenyl-diphospho-N-acetylmuramoyl-(N-acetylglucosamine)-L-alanyl-gamma-D-glutamyl-L-lysyl-D-alanyl-D-alanine. MurAc(oyl-L-Ala-D-gamma-Glu-L-Lys-D-Ala-D-Ala)-diphospho-undecaprenol + UDP-N-acetyl-alpha-D-glucosamine <=> Undecaprenyl-diphospho-N-acetylmuramoyl-(N-acetylglucosamine)-L-alanyl-gamma-D-glutamyl-L-lysyl-D-alanyl-D-alanine + UDP (R05662, EC 2.4.1.227). Catalysed by UDP-N-acetylglucosamine--N-acetylmuramyl-(pentapeptide) pyrophosphoryl-undecaprenol N-acetylglucosamine transferase: murG.
* XTP <=> Xanthosine 5'-phosphate. XTP + H2O <=> Xanthosine 5'-phosphate + Diphosphate (R02720, EC 3.6.1.66). Catalysed by XTP/dITP diphosphohydrolase: rdgB.
* 4-Trimethylammoniobutanal <=> 4-Trimethylammoniobutanoate. 4-Trimethylammoniobutanal + NAD+ + H2O <=> 4-Trimethylammoniobutanoate + NADH + H+ (R03283, EC 1.2.1.3). Catalysed by aldehyde dehydrogenase (NAD+): HYN04_02745.
* 2-Carboxy-2,5-dihydro-5-oxofuran-2-acetate <=> 2-Oxo-2,3-dihydrofuran-5-acetate. 2-Carboxy-2,5-dihydro-5-oxofuran-2-acetate <=> 2-Oxo-2,3-dihydrofuran-5-acetate + CO2 (R03470, EC 4.1.1.44). Catalysed by 4-carboxymuconolactone decarboxylase: HYN04_06005.
* 2',3'-Cyclic AMP <=> 3'-AMP. 2',3'-Cyclic AMP + H2O <=> 3'-AMP (R03537, EC 3.1.4.16). Catalysed by 2',3'-cyclic-nucleotide 2'-phosphodiesterase: HYN04_11405.
* 3'-AMP <=> Adenosine. 3'-AMP + H2O <=> Adenosine + Orthophosphate (R01562, EC 3.1.3.6). Catalysed by 5'/3'-nucleotidase: HYN04_07805.
* 2',3'-Cyclic UMP <=> 3'-UMP. 2',3'-Cyclic UMP + H2O <=> 3'-UMP (R03538, EC 3.1.4.16). Catalysed by 2',3'-cyclic-nucleotide 2'-phosphodiesterase: HYN04_11405.
* 3'-UMP <=> Uridine. 3'-UMP + H2O <=> Uridine + Orthophosphate (R01877, EC 3.1.3.6). Catalysed by 5'/3'-nucleotidase: HYN04_07805.
* Carbamate <=> Carbamoyl phosphate. ATP + Carbamate <=> ADP + Carbamoyl phosphate (R01395, EC 6.3.5.5). Catalysed by carbamoyl-phosphate synthase large subunit: HYN04_03840; carbamoyl-phosphate synthase small subunit: HYN04_03850.
* L-Selenocysteine <=> L-Alanine + Hydrogen selenide. L-Selenocysteine + Reduced acceptor <=> Hydrogen selenide + L-Alanine + Acceptor (R03599, EC 4.4.1.16). Catalysed by cysteine desulfurase / selenocysteine lyase: HYN04_07300.
* Hydrogen selenide <=> Selenophosphoric acid. ATP + Hydrogen selenide + H2O <=> AMP + Selenophosphoric acid + Orthophosphate (R03595, EC 2.7.9.3). Catalysed by selenide, water dikinase: HYN04_01375.
* Selenophosphoric acid <=> L-Selenocysteinyl-tRNA(Sec). L-Seryl-tRNA(Sec) + Selenophosphoric acid <=> L-Selenocysteinyl-tRNA(Sec) + Orthophosphate (R08219, EC 2.9.1.1). Catalysed by L-seryl-tRNA(Ser) seleniumtransferase: HYN04_09785.
* Glutaminyl-tRNA <=> L-Glutamyl-tRNA(Gln). Glutaminyl-tRNA + L-Glutamate + Orthophosphate + ADP <=> L-Glutamyl-tRNA(Gln) + L-Glutamine + ATP + H2O (R03905, EC 6.3.5.7). Catalysed by aspartyl-tRNA(Asn)/glutamyl-tRNA(Gln) amidotransferase subunit A: gatA (HYN04_04810); aspartyl-tRNA(Asn)/glutamyl-tRNA(Gln) amidotransferase subunit B: gatB (HYN04_04820).
* 2',3'-Cyclic CMP <=> 3'-CMP. 2',3'-Cyclic CMP + H2O <=> 3'-CMP (R03929, EC 3.1.4.16). Catalysed by 2',3'-cyclic-nucleotide 2'-phosphodiesterase: HYN04_11405.
* 3'-CMP <=> Cytidine. 3'-CMP + H2O <=> Cytidine + Orthophosphate (R02370, EC 3.1.3.6). Catalysed by 5'/3'-nucleotidase: HYN04_07805.
* 2-Methylbut-2-enoyl-CoA <=> (S)-2-Methylbutanoyl-CoA. (S)-2-Methylbutanoyl-CoA + Acceptor <=> 2-Methylbut-2-enoyl-CoA + Reduced acceptor (R03172, EC 1.3.8.7). Catalysed by acyl-CoA dehydrogenase: HYN04_10150, HYN04_12515.
* 4-Hydroxyphenylethanol <=> 4-Hydroxyphenylacetaldehyde. 4-Hydroxyphenylethanol + NAD+ <=> 4-Hydroxyphenylacetaldehyde + NADH + H+ (R04304, EC 1.1.1.90). Catalysed by aryl-alcohol dehydrogenase: HYN04_02870.
* Phenylpropanoate <=> cis-3-(Carboxy-ethyl)-3,5-cyclo-hexadiene-1,2-diol. Phenylpropanoate + Oxygen + NADH + H+ <=> cis-3-(Carboxy-ethyl)-3,5-cyclo-hexadiene-1,2-diol + NAD+ (R06782, EC 1.14.12.19). Catalysed by 3-phenylpropionate/trans-cinnamate dioxygenase ferredoxin reductase component: HYN04_00690.
* 5-Hydroxyindoleacetaldehyde <=> 5-Hydroxyindoleacetate. 5-Hydroxyindoleacetaldehyde + NAD+ + H2O <=> 5-Hydroxyindoleacetate + H+ + NADH (R04903, EC 1.2.1.3). Catalysed by aldehyde dehydrogenase (NAD+): HYN04_02745.
* L-Selenocystathionine <=> Selenohomocysteine. L-Selenocystathionine + H2O <=> Selenohomocysteine + Ammonia + Pyruvate (R04941, EC 4.4.1.13). Catalysed by cysteine-S-conjugate beta-lyase: metC.
* L-Selenomethionine <=> Selenomethionyl-tRNA(Met). ATP + L-Selenomethionine + tRNA(Met) <=> AMP + Diphosphate + Selenomethionyl-tRNA(Met) (R04773, EC 6.1.1.10). Catalysed by methionyl-tRNA synthetase: HYN04_05300.
* 2',3'-Cyclic GMP <=> Guanosine 3'-phosphate. 2',3'-Cyclic GMP + H2O <=> Guanosine 3'-phosphate (R05135, EC 3.1.4.16). Catalysed by 2',3'-cyclic-nucleotide 2'-phosphodiesterase: HYN04_11405.
* Guanosine 3'-phosphate <=> Guanosine. Guanosine 3'-phosphate + H2O <=> Guanosine + Orthophosphate (R02148, EC 3.1.3.6). Catalysed by 5'/3'-nucleotidase: HYN04_07805.
* trans-3-Chloroacrylic acid <=> trans-3-Chloroallyl aldehyde. trans-3-Chloroallyl aldehyde + H2O <=> trans-3-Chloroacrylic acid + 2 H+ (R05237, EC 1.2.1.3). Catalysed by aldehyde dehydrogenase (NAD+): HYN04_02745.
* trans-3-Chloroallyl aldehyde <=> trans-3-Chloro-2-propene-1-ol. trans-3-Chloro-2-propene-1-ol + NAD+ <=> trans-3-Chloroallyl aldehyde + NADH + H+ (R05233, EC 1.1.1.1). Catalysed by S-(hydroxymethyl)glutathione dehydrogenase / alcohol dehydrogenase: HYN04_01825.
* cis-3-Chloroacrylic acid <=> cis-3-Chloroallyl aldehyde. cis-3-Chloroallyl aldehyde + H2O <=> cis-3-Chloroacrylic acid + 2 H+ (R05238, EC 1.2.1.3). Catalysed by aldehyde dehydrogenase (NAD+): HYN04_02745.
* cis-3-Chloroallyl aldehyde <=> cis-3-Chloro-2-propene-1-ol. cis-3-Chloro-2-propene-1-ol + NAD+ <=> cis-3-Chloroallyl aldehyde + NADH + H+ (R05234, EC 1.1.1.1). Catalysed by S-(hydroxymethyl)glutathione dehydrogenase / alcohol dehydrogenase: HYN04_01825.
* Chloroacetic acid <=> Chloroacetaldehyde. Chloroacetaldehyde + NAD+ + H2O <=> Chloroacetic acid + NADH + H+ (R05286, EC 1.2.1.3). Catalysed by aldehyde dehydrogenase (NAD+): HYN04_02745.
* cis-2-Chloro-4-carboxymethylenebut-2-en-1,4-olide <=> 2-Chloromaleylacetate. cis-2-Chloro-4-carboxymethylenebut-2-en-1,4-olide + H2O <=> 2-Chloromaleylacetate (R05511, EC 3.1.1.45). Catalysed by carboxymethylenebutenolidase: HYN04_01180, HYN04_08615.
* 4-Fluoromuconolactone <=> 2-Maleylacetate. 4-Fluoromuconolactone + H2O <=> 2-Maleylacetate + Hydrofluoric acid (R08121, EC 3.1.1.45). Catalysed by carboxymethylenebutenolidase: HYN04_01180, HYN04_08615.
* (S)-2-Aminobutanoate <=> gamma-L-Glutamyl-L-2-aminobutyrate. ATP + L-Glutamate + (S)-2-Aminobutanoate <=> ADP + Orthophosphate + gamma-L-Glutamyl-L-2-aminobutyrate (R10993, EC 6.3.2.2). Catalysed by glutamate---cysteine ligase: HYN04_10405.
* gamma-L-Glutamyl-L-2-aminobutyrate <=> Ophthalmate. ATP + gamma-L-Glutamyl-L-2-aminobutyrate + Glycine <=> ADP + Orthophosphate + Ophthalmate (R10994, EC 6.3.2.3). Catalysed by glutathione synthase: HYN04_00085.
* Acyl-[acyl-carrier protein] <=> Acyl phosphate. Acyl-[acyl-carrier protein] + Orthophosphate <=> Acyl phosphate + Acyl-carrier protein (R12240, EC 2.3.1.274). Catalysed by phosphate acyltransferase: HYN04_06290.
* Acyl-[acyl-carrier protein] + Malonyl-[acyl-carrier protein] <=> 3-Oxoacyl-[acyl-carrier protein] + CO2 + Acyl-carrier protein (R02768, EC 2.3.1.179). Catalysed by 3-oxoacyl-[acyl-carrier-protein] synthase II: fabF.

Other genes on the map
* ccoN (HYN04_12125): cytochrome c oxidase cbb3-type subunit I [K00404; EC 7.1.1.9]
* ccoO (HYN04_12120): cytochrome c oxidase cbb3-type subunit II [K00405]
* ccoP (HYN04_12110): cytochrome c oxidase cbb3-type subunit III [K00406]
* petA (HYN04_03355): ubiquinol-cytochrome c reductase iron-sulfur subunit [K00411; EC 7.1.1.8]
* HYN04_02490: ATP F0F1 synthase subunit B [K02109]
* HYN04_02495: hypothetical protein [K02109]
* HYN04_02500: F0F1 ATP synthase subunit C [K02110]
* atpD (HYN04_00770): F-type H+/Na+-transporting ATPase subunit beta [K02112; EC 7.1.2.2, 7.2.2.1]
* atpC (HYN04_00775): F-type H+-transporting ATPase subunit epsilon [K02114]
* HYN04_00765: F0F1 ATP synthase subunit gamma [K02115]
* HYN04_10375: cytochrome c oxidase assembly protein [K02258]
* ctaD (HYN04_10385): cytochrome c oxidase subunit I [K02274; EC 7.1.1.9]
* coxB (HYN04_10390): cytochrome c oxidase subunit II [K02275; EC 7.1.1.9]
* HYN04_07370: penicillin-binding protein 1A [K05366; EC 2.4.99.28, 3.4.16.4]
* mrdA (HYN04_04260): penicillin-binding protein 2 [K05515; EC 3.4.16.4]
* HYN04_05285: cytochrome c family protein [K08738]

Modules complete in this genome
* Valine/isoleucine biosynthesis, pyruvate => valine / 2-oxobutanoate => isoleucine (M00019)
* Cysteine biosynthesis, serine => cysteine (M00021)
* Tryptophan biosynthesis, chorismate => tryptophan (M00023)
* Ornithine biosynthesis, glutamate => ornithine (M00028)
* De novo purine biosynthesis, PRPP + glutamine => IMP (M00048)
* Adenine ribonucleotide biosynthesis, IMP => ADP,ATP (M00049)
* Pyrimidine ribonucleotide biosynthesis, UMP => UDP/UTP,CDP/CTP (M00052)
* Cytochrome c oxidase, cbb3-type (M00156)
* Deoxyribonucleotide biosynthesis, ADP/GDP/CDP/UDP => dATP/dGTP/dCTP/dUTP (M00053)
* NADH:quinone oxidoreductase, prokaryotes (M00144)
* Succinate dehydrogenase, prokaryotes (M00149)
* Citrate cycle, first carbon oxidation, oxaloacetate => 2-oxoglutarate (M00010)
* Citrate cycle, second carbon oxidation, 2-oxoglutarate => oxaloacetate (M00011)
* Glyoxylate cycle (M00012)
* Glycolysis, core module involving three-carbon compounds (M00002)
* Gluconeogenesis, oxaloacetate => fructose-6P (M00003)
* PRPP biosynthesis, ribose-5P => PRPP (M00005)
* Glycolysis (Embden-Meyerhof pathway), glucose => pyruvate (M00001)
* Glutathione biosynthesis, glutamate => glutathione (M00118)
* Pentose phosphate pathway, non-oxidative phase, fructose-6P => ribose-5P (M00007)
* Proline biosynthesis, glutamate => proline (M00015)
* Lysine biosynthesis, succinyl-DAP pathway, aspartate => lysine (M00016)
* Coenzyme A biosynthesis, pantothenate => CoA (M00120)
* Cytochrome bc1 complex respiratory unit (M00151)
* Cytochrome c oxidase, prokaryotes (M00155)
* UDP-Glc biosynthesis, Glc => UDP-Glc (M00549)
* Isoleucine biosynthesis, threonine => 2-oxobutanoate => isoleucine (M00570)
* F-type ATPase, prokaryotes and chloroplasts (M00157)
* Leucine biosynthesis, 2-oxoisovalerate => 2-oxoisocaproate (M00432)
* Fatty acid biosynthesis, elongation (M00083)
* Pyruvate oxidation, pyruvate => acetyl-CoA (M00307)
* Arginine biosynthesis, ornithine => arginine (M00844)
* dTDP-L-Rha biosynthesis, Glc-1P => dTDP-L-Rha (M00793)
* Lipoic acid biosynthesis, plants and bacteria, octanoyl-ACP => dihydrolipoyl-E2/H (M00881)
* Pyrimidine deoxyribonucleotide biosynthesis, UDP => dTTP (M00938)
* UDP-GlcNAc biosynthesis, prokaryotes, Fru-6P => UDP-GlcNAc (M00909)
* UDP-MurNAc biosynthesis, Fru-6P => UDP-MurNAc (M00995)
* PreQ1 biosynthesis, GTP => 7-Aminomethyl-7-deazaguanine (M00988)
